One subsystem of Pelethosoma_merdigallinarum_corn_gapFilled_adapted (ParkinsonLab/Chicken_microbiome), a genome-scale metabolic model of an organism or community that the file does not name: 26 reactions and 1 gene.
The model file names no subsystems; reactions are grouped by the subsystem or pathway that their identifiers have in BiGG, VMH, KEGG or MetaCyc, so a group may be only a fragment of its pathway.

reaction | equation | compartment | EC | gene rule | PMID
Butyryl-[acyl-carrier protein]:malonyl-CoA C-acyltransferase(decarboxylating, oxoacyl- and enoyl-reducing) | H+ + NADH + But-2-enoyl-[acyl-carrier protein] -> NAD + Butyryl-ACP | cytosol | 2.3.1.85, 2.3.1.86 | k141_293_10312_9491 | -
butyryl-[acyl-carrier protein]:malonyl-[acyl-carrier-protein] C-acyltransferase (decarboxylating) | H+ + Butyryl-ACP + Malonyl-acyl-carrierprotein- -> CO2 + 3-Oxohexanoyl-[acp] + ACP | cytosol | 2.3.1.85, 2.3.1.86 | k141_293_10312_9491 | -
(3R)-3-Hydroxyhexanoyl-[acyl-carrier-protein]:NADP+ oxidoreductase | NADP + D-3-Hydroxyhexanoyl-[acp] <-> H+ + NADPH + 3-Oxohexanoyl-[acp] | cytosol | 2.3.1.85, 2.3.1.86 | k141_293_10312_9491 | -
Dodecanoyl-[acyl-carrier protein]:malonyl-CoA C-acyltransferase(decarboxylating, oxoacyl- and enoyl-reducing) | H+ + NADH + (2E)-Dodecenoyl-[acp] -> NAD + Dodecanoyl-ACP | cytosol | 2.3.1.85, 2.3.1.86 | k141_293_10312_9491 | -
dodecanoyl-[acyl-carrier-protein]:malonyl-[acyl-carrier-protein] C-acyltransferase (decarboxylating) | H+ + Dodecanoyl-ACP + Malonyl-acyl-carrierprotein- -> CO2 + 3-oxotetradecanoyl-acp + ACP | cytosol | 2.3.1.85, 2.3.1.86 | k141_293_10312_9491 | -
(3R)-3-Hydroxytetradecanoyl-[acyl-carrier-protein]:NADP+ oxidoreductase | NADP + HMA <-> H+ + NADPH + 3-oxotetradecanoyl-acp | cytosol | 2.3.1.85, 2.3.1.86 | k141_293_10312_9491 | -
(3R)-3-Hydroxybutanoyl-[acyl-carrier-protein] hydro-lyase | D-3-Hydroxyhexanoyl-[acp] <-> H2O + (2E)-Hexenoyl-[acp] | cytosol | 2.3.1.85, 2.3.1.86 | k141_293_10312_9491 | -
Hexanoyl-[acyl-carrier protein]:malonyl-CoA C-acyltransferase(decarboxylating, oxoacyl- and enoyl-reducing) | H+ + NADH + (2E)-Hexenoyl-[acp] -> NAD + Hexanoyl-ACP | cytosol | 2.3.1.85, 2.3.1.86 | k141_293_10312_9491 | -
hexanoyl-[acyl-carrier protein]:malonyl-[acyl-carrier-protein] C-acyltransferase (decarboxylating) | H+ + Hexanoyl-ACP + Malonyl-acyl-carrierprotein- -> CO2 + 3-oxooctanoyl-acp + ACP | cytosol | 2.3.1.85, 2.3.1.86 | k141_293_10312_9491 | -
(3R)-3-Hydroxyoctanoyl-[acyl-carrier-protein]:NADP+ oxidoreductase | NADP + (R)-3-Hydroxyoctanoyl-[acyl-carrier protein] <-> H+ + NADPH + 3-oxooctanoyl-acp | cytosol | 2.3.1.85, 2.3.1.86 | k141_293_10312_9491 | -
(3R)-3-Hydroxypalmitoyl-[acyl-carrier-protein] hydro-lyase | R-3-hydroxypalmitoyl-acyl-carrierprotein- <-> H2O + (2E)-Hexadecenoyl-[acp] | cytosol | 2.3.1.85, 2.3.1.86 | k141_293_10312_9491 | -
Hexadecanoyl-[acyl-carrier protein]:malonyl-CoA C-acyltransferase(decarboxylating, oxoacyl- and enoyl-reducing) | H+ + NADH + (2E)-Hexadecenoyl-[acp] -> NAD + hexadecanoyl-acp | cytosol | 2.3.1.85, 2.3.1.86 | k141_293_10312_9491 | -
(3R)-3-Hydroxybutanoyl-[acyl-carrier-protein] hydro-lyase | (R)-3-Hydroxyoctanoyl-[acyl-carrier protein] -> H2O + (2E)-Octenoyl-[acp] | cytosol | 2.3.1.85, 2.3.1.86 | k141_293_10312_9491 | -
Octanoyl-[acyl-carrier protein]:malonyl-CoA C-acyltransferase(decarboxylating, oxoacyl- and enoyl-reducing) | H+ + NADH + (2E)-Octenoyl-[acp] -> NAD + Octanoyl-ACP | cytosol | 2.3.1.85, 2.3.1.86 | k141_293_10312_9491 | -
Octanoyl-[acyl-carrier protein]:malonyl-[acyl-carrier-protein] C-acyltransferase (decarboxylating) | H+ + Octanoyl-ACP + Malonyl-acyl-carrierprotein- -> CO2 + 3-oxodecanoyl-acp + ACP | cytosol | 2.3.1.85, 2.3.1.86 | k141_293_10312_9491 | -
(3R)-3-Hydroxydecanoyl-[acyl-carrier-protein]:NADP+ oxidoreductase | H+ + NADPH + 3-oxodecanoyl-acp -> NADP + (R)-3-Hydroxydecanoyl-[acyl-carrier protein] | cytosol | 2.3.1.85, 2.3.1.86 | k141_293_10312_9491 | -
(3R)-3-Hydroxybutanoyl-[acyl-carrier-protein] hydro-lyase | (R)-3-Hydroxydecanoyl-[acyl-carrier protein] <-> H2O + (2E)-Decenoyl-[acp] | cytosol | 2.3.1.85, 2.3.1.86 | k141_293_10312_9491 | -
Decanoyl-[acyl-carrier protein]:malonyl-CoA C-acyltransferase(decarboxylating, oxoacyl- and enoyl-reducing) | H+ + NADH + (2E)-Decenoyl-[acp] -> NAD + Decanoyl-ACP | cytosol | 2.3.1.85, 2.3.1.86 | k141_293_10312_9491 | -
Decanoyl-[acyl-carrier protein]:malonyl-[acyl-carrier-protein] C-acyltransferase (decarboxylating) | H+ + Decanoyl-ACP + Malonyl-acyl-carrierprotein- -> CO2 + 3-oxododecanoyl-acp + ACP | cytosol | 2.3.1.85, 2.3.1.86 | k141_293_10312_9491 | -
(3R)-3-Hydroxydodecanoyl-[acyl-carrier-protein]:NADP+ oxidoreductase | NADP + D-3-Hydroxydodecanoyl-[acp] <-> H+ + NADPH + 3-oxododecanoyl-acp | cytosol | 2.3.1.85, 2.3.1.86 | k141_293_10312_9491 | -
(3R)-3-Hydroxypalmitoyl-[acyl-carrier-protein] hydro-lyase | HMA <-> H2O + (2E)-Tetradecenoyl-[acp] | cytosol | 2.3.1.85, 2.3.1.86 | k141_293_10312_9491 | -
Tetradecanoyl-[acyl-carrier protein]:malonyl-CoA C-acyltransferase(decarboxylating, oxoacyl- and enoyl-reducing) | H+ + NADH + (2E)-Tetradecenoyl-[acp] -> NAD + Myristoyl-ACP | cytosol | 2.3.1.85, 2.3.1.86 | k141_293_10312_9491 | -
Tetradecanoyl-[acyl-carrier protein]:malonyl-[acyl-carrier-protein] C-acyltransferase (decarboxylating) | H+ + Myristoyl-ACP + Malonyl-acyl-carrierprotein- -> CO2 + 3-oxohexadecanoyl-acp + ACP | cytosol | 2.3.1.85, 2.3.1.86 | k141_293_10312_9491 | -
(3R)-3-Hydroxypalmitoyl-[acyl-carrier-protein]:NADP+ oxidoreductase | NADP + R-3-hydroxypalmitoyl-acyl-carrierprotein- <-> H+ + NADPH + 3-oxohexadecanoyl-acp | cytosol | 2.3.1.85, 2.3.1.86 | k141_293_10312_9491 | -
(3R)-3-Hydroxybutanoyl-[acyl-carrier protein]:NADP+ oxidoreductase | NADP + (R)-3-Hydroxybutanoyl-[acyl-carrier protein] <-> H+ + NADPH + Acetoacetyl-ACP | cytosol | 2.3.1.85, 2.3.1.86 | k141_293_10312_9491 | -
Acyl-[acyl-carrier-protein]:malonyl-[acyl-carrier-protein] C-acyltransferase (decarboxylating) | H+ + Malonyl-acyl-carrierprotein- + Acetyl-ACP -> CO2 + Acetoacetyl-ACP + ACP | cytosol | 2.3.1.85, 2.3.1.86 | k141_293_10312_9491 | -

Subsystem: gondoate biosynthesis (anaerobic)